P1_F1 (Mvgnu/glyclact): Murein Recycling
Organism: an organism or community that the file does not name
38 reactions and 43 genes.
The model file names no subsystems; reactions are grouped by the subsystem or pathway that their identifiers have in BiGG, VMH, KEGG or MetaCyc, so a group may be only a fragment of its pathway.

1. D-alanine-D-alanine dipeptidase, EC 3.4.13.22
   D-Alanyl-D-alanine + H2O → 2 D-Alanine  (cytosol)
   Genes: AFOLCCFP_00044

2. Murein D,D-endopeptidase (murein3px4p) (periplasm)
   H2O + Two disacharide linked murein units, tripeptide crosslinked tetrapeptide (A2pm->D-ala) (middle of chain) → Two linked disacharide tetrapeptide and tripeptide murein units (uncrosslinked, middle of chain)  (periplasm)
   Genes: AFOLCCFP_01192 or AFOLCCFP_01310 or AFOLCCFP_01344 or AFOLCCFP_03469 or AFOLCCFP_03632 or AFOLCCFP_04130 or AFOLCCFP_04271

3. Murein lytic transglycosylase (murein4p3p) (periplasm)
   Two linked disacharide tetrapeptide and tripeptide murein units (uncrosslinked, middle of chain) → N-Acetyl-D-glucosamine(anhydrous)N-Acetylmuramyl-tripeptide + N-Acetyl-D-glucosamine(anhydrous)N-Acetylmuramyl-tetrapeptide  (periplasm)
   Genes: AFOLCCFP_00516 or AFOLCCFP_01782 or AFOLCCFP_01889 or AFOLCCFP_01999 or AFOLCCFP_02713 or AFOLCCFP_03116 or AFOLCCFP_03391

4. N-Acetyl-D-glucosamine(anhydrous)N-Acetylmuramyl-tripeptide amidase (periplasm)
   N-Acetyl-D-glucosamine(anhydrous)N-Acetylmuramyl-tripeptide + H2O → L-alanine-D-glutamate-meso-2,6-diaminoheptanedioate + N-Acetyl-D-glucosamine(anhydrous)N-Acetylmuramic acid  (periplasm)
   Genes: AFOLCCFP_00480 or AFOLCCFP_00759 or AFOLCCFP_01623 or AFOLCCFP_03206

5. Tripeptide (LalaDgluMdap) transport via ABC system (periplasm)
   L-alanine-D-glutamate-meso-2,6-diaminoheptanedioate [periplasm] + ATP [cytosol] + H2O [cytosol] → L-alanine-D-glutamate-meso-2,6-diaminoheptanedioate [cytosol] + ADP [cytosol] + H+ [cytosol] + Phosphate [cytosol]
   Genes: (AFOLCCFP_00524 and AFOLCCFP_00525 and AFOLCCFP_00526 and AFOLCCFP_04831) or (AFOLCCFP_01599 and AFOLCCFP_01938 and AFOLCCFP_01939 and AFOLCCFP_01940) or (AFOLCCFP_01937 and AFOLCCFP_01938 and AFOLCCFP_01939 and AFOLCCFP_01940)

6. L-alanyl-gamma-D-glutamyl-meso-diaminopimelate hydrolase
   L-alanine-D-glutamate-meso-2,6-diaminoheptanedioate + H2O → Meso-2,6-Diaminoheptanedioate + L-alanine-D-glutamate  (cytosol)
   Genes: AFOLCCFP_01600

7. L-alanyl-gamma-glutamate epimerase, EC 5.1.1.20
   L-alanine-D-glutamate ⇌ L-alanine-L-glutamate  (cytosol)
   Genes: AFOLCCFP_01601

8. L-alanyl-gamma-L-glutamate peptidase, EC 3.4.13.18
   L-alanine-L-glutamate + H2O → L-Alanine + L-Glutamate  (cytosol)
   Genes: AFOLCCFP_04479

9. UDP-N-acetylmuramate:L-alanyl-gamma-D-glutamyl-meso-diaminopimelate ligase
   L-alanine-D-glutamate-meso-2,6-diaminoheptanedioate + ATP + UDP-N-acetylmuramate → ADP + H+ + Phosphate + UDP-N-acetylmuramoyl-L-alanyl-D-gamma-glutamyl-meso-2,6-diaminopimelate  (cytosol)
   Genes: AFOLCCFP_04468

10. GlcNAc-anhMurNAc transport in via proton symport (periplasm)
   N-Acetyl-D-glucosamine(anhydrous)N-Acetylmuramic acid [periplasm] + H+ [periplasm] → N-Acetyl-D-glucosamine(anhydrous)N-Acetylmuramic acid [cytosol] + H+ [cytosol]
   Genes: AFOLCCFP_03561

11. N-Acetyl-D-glucosamine(anhydrous)N-Acetylmuramyl beta -1,4-N-acetylglucosaminidase
   N-Acetyl-D-glucosamine(anhydrous)N-Acetylmuramic acid + H2O → N-Acetyl-D-glucosamine + 1,6-anhydrous-N-Acetylmuramate  (cytosol)
   Genes: AFOLCCFP_01558

12. N-acetylglucosamine kinase, EC 2.7.1.59
   N-Acetyl-D-glucosamine + ATP → N-Acetyl-D-glucosamine 6-phosphate + ADP + H+  (cytosol)
   Genes: AFOLCCFP_04160

13. 1,6-anhydrous-N-Acetylmuramate kinase
   1,6-anhydrous-N-Acetylmuramate + ATP + H2O → N-acetylmuramate 6-phosphate + ADP + H+  (cytosol)
   Genes: AFOLCCFP_01330

14. GlcNAc-anhMurNAc tripeptide transport in via proton symport (periplasm)
   N-Acetyl-D-glucosamine(anhydrous)N-Acetylmuramyl-tripeptide [periplasm] + H+ [periplasm] → N-Acetyl-D-glucosamine(anhydrous)N-Acetylmuramyl-tripeptide [cytosol] + H+ [cytosol]
   Genes: AFOLCCFP_03561

15. N-Acetyl-D-glucosamine(anhydrous)N-Acetylmuramyl-tripeptide amidase
   N-Acetyl-D-glucosamine(anhydrous)N-Acetylmuramyl-tripeptide + H2O → L-alanine-D-glutamate-meso-2,6-diaminoheptanedioate + N-Acetyl-D-glucosamine(anhydrous)N-Acetylmuramic acid  (cytosol)
   Genes: AFOLCCFP_02387

16. N-Acetyl-D-glucosamine(anhydrous)N-Acetylmuramyl-tripeptide beta -1,4-N-acetylglucosaminidase
   N-Acetyl-D-glucosamine(anhydrous)N-Acetylmuramyl-tripeptide + H2O → N-Acetyl-D-glucosamine + 1,6-anhydrous-N-Acetylmuramyl-tripeptide  (cytosol)
   Genes: AFOLCCFP_01558

17. Anhydrous-N-Acetylmuramyl-tripeptide amidase
   1,6-anhydrous-N-Acetylmuramyl-tripeptide + H2O → L-alanine-D-glutamate-meso-2,6-diaminoheptanedioate + 1,6-anhydrous-N-Acetylmuramate  (cytosol)
   Genes: AFOLCCFP_02387

18. N-Acetyl-D-glucosamine(anhydrous)N-Acetylmuramyl-tetrapeptide amidase (periplasm)
   N-Acetyl-D-glucosamine(anhydrous)N-Acetylmuramyl-tetrapeptide + H2O → L-alanine-D-glutamate-meso-2,6-diaminoheptanedioate-D-alanine + N-Acetyl-D-glucosamine(anhydrous)N-Acetylmuramic acid  (periplasm)
   Genes: AFOLCCFP_00480 or AFOLCCFP_00759 or AFOLCCFP_01623 or AFOLCCFP_03206

19. Tetrapeptide L,D-carboxypeptidase (periplasm)
   L-alanine-D-glutamate-meso-2,6-diaminoheptanedioate-D-alanine + H2O → L-alanine-D-glutamate-meso-2,6-diaminoheptanedioate + D-Alanine  (periplasm)
   Genes: AFOLCCFP_03632

20. Tetrapeptide (LalaDgluMdapDala) transport via ABC system (periplasm)
   L-alanine-D-glutamate-meso-2,6-diaminoheptanedioate-D-alanine [periplasm] + ATP [cytosol] + H2O [cytosol] → L-alanine-D-glutamate-meso-2,6-diaminoheptanedioate-D-alanine [cytosol] + ADP [cytosol] + H+ [cytosol] + Phosphate [cytosol]
   Genes: (AFOLCCFP_01938 and AFOLCCFP_01939 and AFOLCCFP_01940) or (AFOLCCFP_00524 and AFOLCCFP_00525 and AFOLCCFP_00526 and AFOLCCFP_04831) or (AFOLCCFP_01937 and AFOLCCFP_01938 and AFOLCCFP_01939 and AFOLCCFP_01940)

21. Tetrapeptide L,D-carboxypeptidase
   L-alanine-D-glutamate-meso-2,6-diaminoheptanedioate-D-alanine + H2O → L-alanine-D-glutamate-meso-2,6-diaminoheptanedioate + D-Alanine  (cytosol)
   Genes: AFOLCCFP_01998

22. UDP-N-acetylmuramate:L-alanyl-gamma-D-glutamyl-meso-diaminopimelate-D-alanine ligase
   L-alanine-D-glutamate-meso-2,6-diaminoheptanedioate-D-alanine + ATP + UDP-N-acetylmuramate → ADP + H+ + Phosphate + UDP-N-acetylmuramoyl-L-alanyl-D-gamma-glutamyl-meso-2,6-diaminopimelate-D-alanine  (cytosol)
   Genes: AFOLCCFP_04468

23. UDP-N-acetylmuramoyl-L-alanyl-D-gamma-glutamyl-meso-2,6-diaminopimelate-D-alanine L,D-carboxypeptidase
   H2O + UDP-N-acetylmuramoyl-L-alanyl-D-gamma-glutamyl-meso-2,6-diaminopimelate-D-alanine → D-Alanine + UDP-N-acetylmuramoyl-L-alanyl-D-gamma-glutamyl-meso-2,6-diaminopimelate  (cytosol)
   Genes: AFOLCCFP_01998

24. N-Acetyl-D-glucosamine(anhydrous)N-Acetylmuramyl-tetrapeptide L,D-carboxypeptidase (periplasmic)
   N-Acetyl-D-glucosamine(anhydrous)N-Acetylmuramyl-tetrapeptide + H2O → D-Alanine + N-Acetyl-D-glucosamine(anhydrous)N-Acetylmuramyl-tripeptide  (periplasm)
   Genes: AFOLCCFP_03632

25. GlcNAc-anhMurNAc tetrapeptide transport in via proton symport (periplasm)
   N-Acetyl-D-glucosamine(anhydrous)N-Acetylmuramyl-tetrapeptide [periplasm] + H+ [periplasm] → N-Acetyl-D-glucosamine(anhydrous)N-Acetylmuramyl-tetrapeptide [cytosol] + H+ [cytosol]
   Genes: AFOLCCFP_03561

26. N-Acetyl-D-glucosamine(anhydrous)N-Acetylmuramyl-tetrapeptide amidase
   N-Acetyl-D-glucosamine(anhydrous)N-Acetylmuramyl-tetrapeptide + H2O → L-alanine-D-glutamate-meso-2,6-diaminoheptanedioate-D-alanine + N-Acetyl-D-glucosamine(anhydrous)N-Acetylmuramic acid  (cytosol)
   Genes: AFOLCCFP_02387

27. N-Acetyl-D-glucosamine(anhydrous)N-Acetylmuramyl-tetrapeptide L,D-carboxypeptidase
   N-Acetyl-D-glucosamine(anhydrous)N-Acetylmuramyl-tetrapeptide + H2O → D-Alanine + N-Acetyl-D-glucosamine(anhydrous)N-Acetylmuramyl-tripeptide  (cytosol)
   Genes: AFOLCCFP_01998

28. N-Acetyl-D-glucosamine(anhydrous)N-Acetylmuramyl-tetrapeptide beta -1,4-N-acetylglucosaminidase
   N-Acetyl-D-glucosamine(anhydrous)N-Acetylmuramyl-tetrapeptide + H2O → N-Acetyl-D-glucosamine + 1,6-anhydrous-N-Acetylmuramyl-tetrapeptide  (cytosol)
   Genes: AFOLCCFP_01558

29. Anhydrous-N-Acetylmuramyl-tetrapeptide amidase
   1,6-anhydrous-N-Acetylmuramyl-tetrapeptide + H2O → L-alanine-D-glutamate-meso-2,6-diaminoheptanedioate-D-alanine + 1,6-anhydrous-N-Acetylmuramate  (cytosol)
   Genes: AFOLCCFP_02387

30. Anhydrous-N-Acetylmuramyl-tetrapeptide L,D-carboxypeptidase
   1,6-anhydrous-N-Acetylmuramyl-tetrapeptide + H2O → D-Alanine + 1,6-anhydrous-N-Acetylmuramyl-tripeptide  (cytosol)
   Genes: AFOLCCFP_01998

31. Murein D,D-endopeptidase (murein5px4p) (periplasm)
   H2O + Two disacharide linked murein units, pentapeptide crosslinked tetrapeptide (A2pm->D-ala) (middle of chain) → Two linked disacharide pentapeptide and tetrapeptide murein units (uncrosslinked, middle of chain)  (periplasm)
   Genes: AFOLCCFP_01192 or AFOLCCFP_01310 or AFOLCCFP_01344 or AFOLCCFP_03469 or AFOLCCFP_03632 or AFOLCCFP_04130 or AFOLCCFP_04271

32. Murein D,D-endopeptidase (murein4px4px4p) (periplasm)
   H2O + Three disacharide linked murein units (tetrapeptide crosslinked tetrapeptide (A2pm->D-ala) & tetrapeptide corsslinked tetrapeptide (A2pm->D-ala)) (middle of chain) → Three disacharide linked murein units (tetrapeptide crosslinked tetrapeptide (A2pm->D-ala), one uncrosslinked tetrapaptide) (middle of chain)  (periplasm)
   Genes: AFOLCCFP_01192 or AFOLCCFP_01310 or AFOLCCFP_01344 or AFOLCCFP_03469 or AFOLCCFP_03632 or AFOLCCFP_04130 or AFOLCCFP_04271

33. Murein lytic transglycosylase (murein4px4p4p) (periplasm)
   Three disacharide linked murein units (tetrapeptide crosslinked tetrapeptide (A2pm->D-ala), one uncrosslinked tetrapaptide) (middle of chain) → N-Acetyl-D-glucosamine(anhydrous)N-Acetylmuramyl-tetrapeptide + Two disacharide linked murein units, tetrapeptide corsslinked tetrapeptide (A2pm->D-ala) (middle of chain)  (periplasm)
   Genes: AFOLCCFP_00516 or AFOLCCFP_01782 or AFOLCCFP_01889 or AFOLCCFP_01999 or AFOLCCFP_02713 or AFOLCCFP_03116 or AFOLCCFP_03391

34. Murein D,D-endopeptidase (murein4px4p) (periplasm)
   H2O + Two disacharide linked murein units, tetrapeptide corsslinked tetrapeptide (A2pm->D-ala) (middle of chain) → Two linked disacharide tetrapeptide murein units (uncrosslinked, middle of chain)  (periplasm)
   Genes: AFOLCCFP_01192 or AFOLCCFP_01310 or AFOLCCFP_01344 or AFOLCCFP_03469 or AFOLCCFP_03632 or AFOLCCFP_04130 or AFOLCCFP_04271

35. Murein lytic transglycosylase (murein4p4p) (periplasm)
   Two linked disacharide tetrapeptide murein units (uncrosslinked, middle of chain) → 2 N-Acetyl-D-glucosamine(anhydrous)N-Acetylmuramyl-tetrapeptide  (periplasm)
   Genes: AFOLCCFP_00516 or AFOLCCFP_01782 or AFOLCCFP_01889 or AFOLCCFP_01999 or AFOLCCFP_02713 or AFOLCCFP_03116 or AFOLCCFP_03391

36. Murein L,D-endopeptidase (murein3px3p) (periplasm)
   H2O + Two disacharide linked murein units, tripeptide crosslinked tripeptide (A2pm->A2pm) (middle of chain) → Two linked disacharide tripeptide murein units (uncrosslinked, middle of chain)  (periplasm)
   Genes: AFOLCCFP_01192 or AFOLCCFP_01945 or AFOLCCFP_02104 or AFOLCCFP_03154 or AFOLCCFP_03289 or AFOLCCFP_03697

37. Murein lytic transglycosylase (murein3p3p) (periplasm)
   Two linked disacharide tripeptide murein units (uncrosslinked, middle of chain) → 2 N-Acetyl-D-glucosamine(anhydrous)N-Acetylmuramyl-tripeptide  (periplasm)
   Genes: AFOLCCFP_00516 or AFOLCCFP_01782 or AFOLCCFP_01889 or AFOLCCFP_01999 or AFOLCCFP_02713 or AFOLCCFP_03116 or AFOLCCFP_03391

38. Murein L,D-endopeptidase (murein5px3p) (periplasm)
   H2O + Two disacharide linked murein units, pentapeptide corsslinked tripeptide (A2pm->A2pm) (middle of chain) → Two linked disacharide pentapeptide and tripeptide murein units (uncrosslinked, middle of chain)  (periplasm)
   Genes: AFOLCCFP_01192 or AFOLCCFP_01945 or AFOLCCFP_02104 or AFOLCCFP_03154 or AFOLCCFP_03289 or AFOLCCFP_03697